Cell wall biosynthesis in Escherichia coli MS 200 1
Subsystem of AGORA2 Escherichia coli MS 200 1, a genome-scale metabolic model of Escherichia coli MS 200 1, version 2.01. It holds 39 reactions and 37 genes.

1. R07384 (CDPEAS)
   CMP + 2 H+ + Plasmenylethanolamine <=> 1-Alkenyl-2-acylglycerol + CDP-ethanolamine(1-)  (cytosol)
   Genes: HMPREF9553_RS11745 or WP_000964131.1
   MetaNetX MNXR17268

2. Ethanolamine ammonia-lyase (ETHAAL), EC 4.3.1.7
   Ethanolamine => Acetaldehyde + Ammonium  (cytosol)
   Genes: (WP_000769961.1 or HMPREF9553_RS00445) or (WP_000372316.1 or HMPREF9553_RS00450) or (WP_000423742.1 or HMPREF9553_RS14020)
   Rhea 15316; KEGG R00749; MetaNetX MNXR97968

3. Ethanolamine phosphorylase (ETHAP), EC 4.99.1.-
   Ethanolamine + phosphate => (2-Aminoethyl)phosphonate + Hydrogen peroxide  (cytosol)
   Genes: HMPREF9553_RS10040
   MetaNetX MNXR15609

4. glucosamine-1-phosphate N-acetyltransferase (G1PACT), EC 2.3.1.157
   Acetyl-CoA + D-Glucosamine 1-phosphate => N-Acetyl-D-glucosamine 1-phosphate + CoA + H+  (cytosol)
   Genes: 749550.3.2391_5_4.peg
   MetaNetX MNXR2417

5. glutamine synthetase (uaaAgld) (GLNSP1), EC 6.3.1.2
   ATP + Ammonium + Undecaprenyl-diphospho-N-acetylmuramoyl-(N-acetylglucosamine)-L-alanyl-D-glutamyl-L-lysyl-D-alanyl-D-alanine => ADP + H+ + phosphate + Undecaprenyl-diphospho-N-acetylmuramoyl-(N-acetylglucosamine)-L-alanyl-D-glutaminyl-L-lysyl-D-alanyl-D-alanine  (cytosol)
   Genes: HMPREF9553_RS10915
   MetaNetX MNXR83019

6. 3-hydroxybutyryl-CoA dehydrogenase (HBCD), EC 1.1.1.157
   3-hydroxyadipyl-CoA + NAD+ => 2 H+ + NADH + 3-Oxoadipyl-CoA  (cytosol)

7. Hexadecanoyl(palmitoyl)-glycerol-3-phosphate O-acyltransferase (HDG3PACT)
   Glycerol 3-phosphate + fa6coa,Iso-C16:0 CoA Isohexadecanoyl-CoA <=> 1-hexadecanoyl-sn-glycerol 3-phosphate + CoA  (cytosol)
   Genes: (WP_001272796.1 or HMPREF9553_RS16560) or (HMPREF9553_RS18870 and HMPREF9553_RS13820)
   MetaNetX MNXR80496

8. phosphoglucosamine mutase (PGAMT), EC 5.4.2.10
   D-Glucosamine 1-phosphate <=> D-Glucosamine 6-phosphate  (cytosol)
   Genes: 749550.3.1393_3.peg
   MetaNetX MNXR4183

9. Stearoyl-glycerol-3-phosphate O-acyltransferase (SGAT)
   Glycerol 3-phosphate + Stearoyl-CoA (n-C18:0CoA) => 1-octadecanoyl-sn-glycerol 3-phosphate + CoA  (cytosol)
   Genes: (HMPREF9553_RS16560 or WP_001272796.1) or (HMPREF9553_RS13820 and HMPREF9553_RS18870)
   MetaNetX MNXR92341

10. Tetradecanoyl-CoA(myristoyl)-glycerol-3-phosphate O-acyltransferase (TDG3PACT)
   Glycerol 3-phosphate + Tetradecanoyl-CoA (n-C14:0CoA) <=> 1-tetradecanoyl-sn-glycerol 3-phosphate + CoA  (cytosol)
   Genes: (HMPREF9553_RS16560 or WP_001272796.1) or (HMPREF9553_RS13820 and HMPREF9553_RS18870)
   MetaNetX MNXR28660

11. dTDP-4-amino-4,6-dideoxy-D-glucose transaminase (TDPAGTA), EC 2.6.1.59
   dTDP-4-dehydro-6-deoxy-alpha-D-glucose(2-) + L-glutamate => 2-Oxoglutarate + dTDP-4-amino-4,6-dideoxy-D-galactose  (cytosol)
   Genes: HMPREF9553_RS17795
   MetaNetX MNXR76035

12. dTDP-4-amino-4,6-dideoxy-D-glucose acetyltransferase (TDPADGAT), EC 2.3.1.210
   Acetyl-CoA + dTDP-4-amino-4,6-dideoxy-D-galactose => CoA + dTDP-4-acetamido-4,6-dideoxy-D-galactose + H+  (cytosol)
   Genes: HMPREF9553_RS17800
   MetaNetX MNXR94268

13. DTDP-4-Dehydrorhamnose 3, 5-Epimerase (TDPDRE), EC 5.1.3.13
   dTDP-4-dehydro-6-deoxy-alpha-D-glucose(2-) => dTDP-4-dehydro-6-deoxy-L-mannose(2-)  (cytosol)
   MetaNetX MNXR74752

14. myristoyl-lipoteichoic acid synthesis (n=24), linked, N-acetylglucosamine substituted (TECA5S140), EC 2.7.8.-
   Myristoyllipoteichoic acid (n=24), linked, unsubstituted + 24 UDP-N-acetyl-alpha-D-glucosamine(2-) <=> 24 H+ + Myristoyllipoteichoic acid (n=24), linked, N-acetyl-D-glucosamine + 24 UDP  (cytosol)
   Genes: HMPREF9553_RS17830
   MetaNetX MNXR67455

15. palmitoyl-lipoteichoic acid synthesis (n=24), linked, N-acetylglucosamine substituted (TECA5S160), EC 2.7.8.-
   Palmitoyllipoteichoic acid (n=24), linked, unsubstituted + 24 UDP-N-acetyl-alpha-D-glucosamine(2-) <=> 24 H+ + Palmitoyllipoteichoic acid (n=24), linked, N-acetyl-D-glucosamine + 24 UDP  (cytosol)
   Genes: HMPREF9553_RS17830
   MetaNetX MNXR67454

16. stearoyl-lipoteichoic acid synthesis (n=24), linked, N-acetylglucosamine substituted (TECA5S180), EC 2.7.8.-
   Stearoyllipoteichoic acid (n=24), linked, unsubstituted + 24 UDP-N-acetyl-alpha-D-glucosamine(2-) <=> 24 H+ + Stearoyllipoteichoic acid (n=24), linked, N-acetyl-D-glucosamine + 24 UDP  (cytosol)
   Genes: HMPREF9553_RS17830
   MetaNetX MNXR67456

17. anteisopentadecanoyl-lipoteichoic acid synthesis (n=24), linked, N-acetylglucosamine substituted (TECA5SAI15), EC 2.7.8.-
   Anteisopentadecanoyllipoteichoic acid (n=24), linked, unsubstituted + 24 UDP-N-acetyl-alpha-D-glucosamine(2-) <=> Anteisopentadecanoyllipoteichoic acid (n=24), linked, N-acetyl-D-glucosamine + 24 H+ + 24 UDP  (cytosol)
   Genes: HMPREF9553_RS17830
   MetaNetX MNXR67461

18. anteisoheptadecanoyl-lipoteichoic acid synthesis (n=24), linked, N-acetylglucosamine substituted (TECA5SAI17), EC 2.7.8.-
   Anteisoheptadecanoyllipoteichoic acid (n=24), linked, unsubstituted + 24 UDP-N-acetyl-alpha-D-glucosamine(2-) <=> Anteisoheptadecanoyllipoteichoic acid (n=24), linked, N-acetyl-D-glucosamine + 24 H+ + 24 UDP  (cytosol)
   Genes: HMPREF9553_RS17830
   MetaNetX MNXR67458

19. isotetradecanoyl-lipoteichoic acid synthesis (n=24), linked, N-acetylglucosamine substituted (TECA5SI14), EC 2.7.8.-
   Isotetradecanoyllipoteichoic acid (n=24), linked, unsubstituted + 24 UDP-N-acetyl-alpha-D-glucosamine(2-) <=> 24 H+ + Isotetradecanoyllipoteichoic acid (n=24), linked, N-acetyl-D-glucosamine + 24 UDP  (cytosol)
   Genes: HMPREF9553_RS17830
   MetaNetX MNXR67459

20. isopentadecanoyl-lipoteichoic acid synthesis (n=24), linked, N-acetylglucosamine substituted (TECA5SI15), EC 2.7.8.-
   Isopentadecanoyllipoteichoic acid (n=24), linked, unsubstituted + 24 UDP-N-acetyl-alpha-D-glucosamine(2-) <=> 24 H+ + Isopentadecanoyllipoteichoic acid (n=24), linked, N-acetyl-D-glucosamine + 24 UDP  (cytosol)
   Genes: HMPREF9553_RS17830
   MetaNetX MNXR67460

21. isohexadecanoyl-lipoteichoic acid synthesis (n=24), linked, N-acetylglucosamine substituted (TECA5SI16), EC 2.7.8.-
   Isohexadecanoyllipoteichoic acid (n=24), linked, unsubstituted + 24 UDP-N-acetyl-alpha-D-glucosamine(2-) <=> 24 H+ + Isohexadecanoyllipoteichoic acid (n=24), linked, N-acetyl-D-glucosamine + 24 UDP  (cytosol)
   Genes: HMPREF9553_RS17830
   MetaNetX MNXR67462

22. isoheptadecanoyl-lipoteichoic acid synthesis (n=24), linked, N-acetylglucosamine substituted (TECA5SI17), EC 2.7.8.-
   Isoheptadecanoyllipoteichoic acid (n=24), linked, unsubstituted + 24 UDP-N-acetyl-alpha-D-glucosamine(2-) <=> 24 H+ + Isoheptadecanoyllipoteichoic acid (n=24), linked, N-acetyl-D-glucosamine + 24 UDP  (cytosol)
   Genes: HMPREF9553_RS17830
   MetaNetX MNXR67457

23. UDP-N-acetylenolpyruvoylglucosamine reductase (UAPGR), EC 1.1.1.158
   H+ + NADPH + UDP-N-acetyl-3-O-(1-carboxyvinyl)-D-glucosamine => NADP+ + UDP-N-acetylmuramate  (cytosol)
   Genes: HMPREF9553_RS03985 or WP_001016665.1
   MetaNetX MNXR55988

24. UDP-N-acetylmuramoyl-L-alanine synthetase (UAMAS), EC 6.3.2.8
   L-alanine + ATP + UDP-N-acetylmuramate => ADP + H+ + phosphate + UDP-N-acetylmuramoyl-L-alanine  (cytosol)
   Genes: HMPREF9553_RS11725 or (WP_000030930.1 or WP_000919226.1)
   MetaNetX MNXR55986

25. UDP-N-acetylmuramoyl-L-alanyl-D-glutamate synthetase (UAMAGS), EC 6.3.2.9
   ATP + D-Glutamate + UDP-N-acetylmuramoyl-L-alanine => ADP + H+ + phosphate + UDP-N-acetylmuramoyl-L-alanyl-D-glutamate  (cytosol)
   Genes: HMPREF9553_RS11740
   MetaNetX MNXR5205

26. UDP-N-acetylmuramoyl-L-alanyl-D-glutamate:L-lysine ligase (AMAGLL)
   ATP + L-lysine + UDP-N-acetylmuramoyl-L-alanyl-D-glutamate <=> ADP + H+ + phosphate + UDP-N-acetylmuramoyl-L-alanyl-alpha-D-glutamyl-L-lysine  (cytosol)
   Genes: WP_001298273.1 or HMPREF9553_RS03355

27. UDP-N-acetylmuramoyl-L-alanyl-D-glutamyl-meso-2,6-diaminopimelate synthetase (UAAGDS), EC 6.3.2.13
   meso-2,6-Diaminoheptanedioate + ATP + UDP-N-acetylmuramoyl-L-alanyl-D-glutamate => ADP + H+ + phosphate + UDP-N-acetylmuramoyl-L-alanyl-D-gamma-glutamyl-meso-2,6-diaminopimelate  (cytosol)
   Genes: HMPREF9553_RS11755
   MetaNetX MNXR5186

28. UDP-N-acetylmuramoyl-L-alanyl-D-glutamyl-meso-2,6-diaminopimeloyl-D-alanyl-D-alanine synthetase (UGMDDS), EC 6.3.2.15
   D-Alanyl-D-alanine + ATP + UDP-N-acetylmuramoyl-L-alanyl-D-gamma-glutamyl-meso-2,6-diaminopimelate => ADP + H+ + phosphate + UDP-N-acetylmuramoyl-L-alanyl-D-glutamyl-meso-2,6-diaminopimeloyl-D-alanyl-D-alanine  (cytosol)
   MetaNetX MNXR5251

29. phospho-N-acetylmuramoyl-pentapeptide-transferase (meso-2,6-diaminopimelate) (PAPPT3), EC 2.7.8.13
   Undecaprenyl phosphate + UDP-N-acetylmuramoyl-L-alanyl-D-glutamyl-meso-2,6-diaminopimeloyl-D-alanyl-D-alanine => Undecaprenyl-diphospho-N-acetylmuramoyl-L-alanyl-D-glutamyl-meso-2,6-diaminopimeloyl-D-alanyl-D-alanine + UMP  (cytosol)
   Genes: WP_000964131.1 or HMPREF9553_RS11745
   MetaNetX MNXR4101

30. UDP-N-acetylglucosamine-N-acetylmuramyl-(pentapeptide)pyrophosphoryl-undecaprenol N-acetylglucosamine transferase (UAGPT3), EC 2.4.1.227
   UDP-N-acetyl-alpha-D-glucosamine(2-) + Undecaprenyl-diphospho-N-acetylmuramoyl-L-alanyl-D-glutamyl-meso-2,6-diaminopimeloyl-D-alanyl-D-alanine => H+ + Undecaprenyl-diphospho-N-acetylmuramoyl-(N-acetylglucosamine)-L-ala-D-glu-meso-2,6-diaminopimeloyl-D-ala-D-ala + UDP  (cytosol)
   Genes: WP_000016564.1 or HMPREF9553_RS11730
   MetaNetX MNXR55985

31. glutamine synthetase (uaagmda) (GLNSP3), EC 6.3.1.2
   ATP + Ammonium + Undecaprenyl-diphospho-N-acetylmuramoyl-(N-acetylglucosamine)-L-ala-D-glu-meso-2,6-diaminopimeloyl-D-ala-D-ala => ADP + H+ + phosphate + Undecaprenyl-diphospho-N-acetylmuramoyl-(N-acetylglucosamine)-L-alanyl-D-glutaminyl-meso-2,6-diaminopimeloyl-D-alanyl-D-alanine  (cytosol)
   Genes: HMPREF9553_RS10915
   MetaNetX MNXR83021

32. Peptidoglycan subunit synthesis (PEPGLY)
   Peptidoglycan polymer (n-1 subunits) + H+ + Undecaprenyl-diphospho-N-acetylmuramoyl-(N-acetylglucosamine)-L-ala-D-glu-meso-2,6-diaminopimeloyl-D-ala-D-ala => Peptidoglycan polymer (n subunits) + CO2 + Undecaprenyl diphosphate  (cytosol)
   Genes: HMPREF9553_RS09935 or HMPREF9553_RS11425
   MetaNetX MNXR67415

33. undecaprenyl-diphosphatase (UDCPDP), EC 3.6.1.27
   H2O + Undecaprenyl diphosphate => H+ + phosphate + Undecaprenyl phosphate  (cytosol)
   Genes: WP_001335191.1 or WP_000892317.1 or HMPREF9553_RS18880
   MetaNetX MNXR55989

34. UDP-N-acetylglucosamine:undecaprenylphosphate N-acetylglucosamine -1-phosphate transferase (ACGAMT), EC 2.7.8.33
   UDP-N-acetyl-alpha-D-glucosamine(2-) + Undecaprenyl phosphate => UMP + Undecaprenyl diphospho N-acetyl-glucosamine  (cytosol)
   Genes: HMPREF9553_RS17830
   MetaNetX MNXR81467

35. phospho-N-acetylmuramoyl-pentapeptide-transferase (gamma-glutamate) (PAPPT2), EC 2.7.8.13
   UDP-N-acetylmuramoyl-L-alanyl-gamma-D-glutamyl-L-lysyl-D-alanyl-D-alanine + Undecaprenyl phosphate => Undecaprenyl-diphospho-N-acetylmuramoyl-L-alanyl-gamma-D-glutamyl-L-lysyl-D-alanyl-D-alanine + UMP  (cytosol)
   Genes: WP_000964131.1 or HMPREF9553_RS11745
   MetaNetX MNXR55822

36. UDP-N-acetylglucosamine-N-acetylmuramyl-(pentapeptide)pyrophosphoryl-undecaprenol N-acetylglucosamine transferase (UAGPT2), EC 2.4.1.227
   Undecaprenyl-diphospho-N-acetylmuramoyl-L-alanyl-gamma-D-glutamyl-L-lysyl-D-alanyl-D-alanine + UDP-N-acetyl-alpha-D-glucosamine(2-) => H+ + Undecaprenyl-diphospho-N-acetylmuramoyl-(N-acetylglucosamine)-L-alanyl-gamma-D-glutamyl-L-lysyl-D-alanyl-D-alanine + UDP  (cytosol)
   Genes: WP_000016564.1 or HMPREF9553_RS11730
   MetaNetX MNXR55984

37. glutamine synthetase (uaaGgla) (GLNSP2), EC 6.3.1.2
   ATP + Ammonium + Undecaprenyl-diphospho-N-acetylmuramoyl-(N-acetylglucosamine)-L-alanyl-gamma-D-glutamyl-L-lysyl-D-alanyl-D-alanine => ADP + H+ + phosphate + Undecaprenyl-diphospho-N-acetylmuramoyl-(N-acetylglucosamine)-L-alanyl-D-isoglutaminyl-L-lysyl-D-alanyl-D-alanine  (cytosol)
   Genes: HMPREF9553_RS10915
   MetaNetX MNXR83020

38. Undecaprenyl diphosphate synthase (UDCPDPS), EC 2.5.1.31
   Farnesyl diphosphate + 8 Isopentenyl diphosphate => 8 Diphosphate + Undecaprenyl diphosphate  (cytosol)
   Genes: HMPREF9553_RS11310
   MetaNetX MNXR55990

39. URFGTT, EC 2.1.1.-
   2-Octaprenyl-6-methoxy-1,4-benzoquinone + S-Adenosyl-L-methionine => 2-Octaprenyl-3-methyl-6-methoxy-1,4-benzoquinone + S-Adenosyl-L-homocysteine + H+  (cytosol)
   Genes: 749550.3.1270_13.peg
   MetaNetX MNXR56039

Genes: HMPREF9553_RS17830, WP_001298273.1, HMPREF9553_RS03355, HMPREF9553_RS11745, WP_000964131.1, WP_000769961.1, HMPREF9553_RS00445, WP_000372316.1, HMPREF9553_RS00450, WP_000423742.1, HMPREF9553_RS14020, HMPREF9553_RS10040, 749550.3.2391_5_4.peg, HMPREF9553_RS10915, WP_001272796.1, HMPREF9553_RS16560, HMPREF9553_RS18870, HMPREF9553_RS13820, HMPREF9553_RS09935, HMPREF9553_RS11425, 749550.3.1393_3.peg, HMPREF9553_RS17800, HMPREF9553_RS17795, HMPREF9553_RS11755, WP_000016564.1, HMPREF9553_RS11730, HMPREF9553_RS11740, HMPREF9553_RS11725, WP_000030930.1, WP_000919226.1, HMPREF9553_RS03985, WP_001016665.1, WP_001335191.1, WP_000892317.1, HMPREF9553_RS18880, HMPREF9553_RS11310, 749550.3.1270_13.peg